Cardiolipin Biosynthesis CL(i-15:0/16:0/a-21:0/24:0) (SMP0236039)

Organism: Homo sapiens
Category: Metabolite Pathway / Metabolic

Reactions among these elements
1. Dihydroxyacetone phosphate + NADH => Glycerol 3-phosphate + NAD; catalyst: Glycerol-3-phosphate dehydrogenase [NAD(+)], cytoplasmic (GPD1)
2. Isopentadecanoyl-CoA + Glycerol 3-phosphate => Coenzyme A + LysoPA(i-15:0/0:0); catalyst: Glycerol-3-phosphate acyltransferase

Proteins
Glycerol-3-phosphate dehydrogenase [NAD(+)], cytoplasmic (GPD1, P21695); 1-Acyl-sn-glycerol-3-phosphate acyltransferase epsilon (AGPAT5, Q9NUQ2); Phosphatidate cytidylyltransferase 2 (CDS2, O95674); CDP-diacylglycerol--glycerol-3-phosphate 3-phosphatidyltransferase, mitochondrial (PGS1, Q32NB8); Phosphatidylglycerophosphatase and protein-tyrosine phosphatase 1 (PTPMT1, Q8WUK0); Cardiolipin synthase (CRLS1, Q9UJA2); Glycerol-3-phosphate acyltransferase

Genes in the diagram
GPAM

Metabolites
Coenzyme A; Cytidine monophosphate; Cytidine triphosphate; Dihydroxyacetone phosphate; Glycerol 3-phosphate; Hydrogen Ion; Isopentadecanoyl-CoA; LysoPA(i-15:0/0:0); NAD; NADH; PA(i-15:0/16:0); PG(16:0/16:0); Phosphate; Pyrophosphate; Water

Description
Cardiolipin (CL) is an important component of the inner mitochondrial membrane where it constitutes about 20% of the total lipid composition. It is essential for the optimal function of numerous enzymes that are involved in mitochondrial energy metabolism (Wikipedia). Cardiolipin biosynthesis occurs mainly in the mitochondria, but there also exists an alternative synthesis route for CDP-diacylglycerol that takes place in the endoplasmic reticulum. This second route may supplement this pathway. All membrane-localized enzymes are coloured dark green in the image. First, dihydroxyacetone phosphate (or glycerone phosphate) from glycolysis is used by the cytosolic enzyme glycerol-3-phosphate dehydrogenase [NAD(+)] to synthesize sn-glycerol 3-phosphate. Second, the mitochondrial outer membrane enzyme glycerol-3-phosphate acyltransferase esterifies an acyl-group to the sn-1 position of sn-glycerol 3-phosphate to form 1-acyl-sn-glycerol 3-phosphate (lysophosphatidic acid or LPA). Third, the enzyme 1-acyl-sn-glycerol-3-phosphate acyltransferase converts LPA into phosphatidic acid (PA or 1,2-diacyl-sn-glycerol 3-phosphate) by esterifying an acyl-group to the sn-2 position of the glycerol backbone. PA is then transferred to the inner mitochondrial membrane to continue cardiolipin synthesis. Fourth, magnesium-dependent phosphatidate cytidylyltransferase catalyzes the conversion of PA into CDP-diacylglycerol. Fifth, CDP-diacylglycerol--glycerol-3-phosphate 3-phosphatidyltransferase synthesizes phosphatidylglycerophosphate (PGP). Sixth, phosphatidylglycerophosphatase and protein-tyrosine phosphatase dephosphorylates PGP to form phosphatidylglycerol (PG). Last, cardiolipin synthase catalyzes the synthesis of cardiolipin by transferring a phosphatidyl group from a second CDP-diacylglycerol to PG. It requires a divalent metal cation cofactor.

References
PMID 16678169, PMID 21173190, PMID 22409430, PMID 16460752, PMID 24549054, PMID 7772607, PMID 14702039, PMID 17974005